One subsystem of iMM_madrid (HelikarLab/COMO), a genome-scale metabolic model of Mus musculus: 90 reactions and 69 genes.

reaction | equation | compartment | EC | gene rule | PMID
5alpha-Dihydrotestosterone sulfotransferase | 3'-Phosphoadenylyl Sulfate + 17Beta-Hydroxy-5Alpha-Androstan-3-One => H+ + Adenosine 3,5-Bismonophosphate + 5Alpha-Dihydrotestosterone Sulfate | cytosol | - | Sult2a1 or Sult2a6 or Sult2a5 or Sult2a3 or Sult2a4 or Sult1a1 | -
11-beta-hydroxysteroid dehydrogenase type 1 | H+ + NADPH + Cortisone <=> NADP+ + Cortisol | endoplasmic reticulum | 1.1.1.146 | Hsd11b1 | -
11-beta-hydroxysteroid dehydrogenase type 2 | H+ + NADH + Cortisone <=> NAD+ + Cortisol | endoplasmic reticulum | 1.1.1.146 | Hsd11b2 | -
Cytochrome P450 11A1, mitochondrial [Precursor] | H+ + NADPH + 2 Oxygen + Cholesterol => 2 H2O + NADP+ + 4-Methylpentanal + Pregnenolone | mitochondrion | - | Cyp11a1 | -
Steroid 11-beta-hydroxylase | 11-Deoxycorticosterone + H+ + NADPH + Oxygen => H2O + NADP+ + Corticosterone | mitochondrion | - | Cyp11b2 | -
Corticosterone 18-Monooxygenase | H+ + NADPH + Oxygen + Corticosterone => H2O + NADP+ + 18-Hydroxycorticosterone | mitochondrion | - | Cyp11b1 | -
Corticosterone 18-Monooxygenase | H+ + NADPH + Oxygen + 18-Hydroxycorticosterone => 2 H2O + NADP+ + Aldosterone | mitochondrion | - | Cyp11b1 | -
Steroid 11-beta-hydroxylase | 11-Deoxycortisol + H+ + NADPH + Oxygen => H2O + NADP+ + Cortisol | mitochondrion | 1.14.15.4 | Cyp11b2 | -
Steroid 11-beta-hydroxylase | 11-Deoxycorticosterone + H+ + NADPH + 2 Oxygen => 2 H2O + NADP+ + Aldosterone | mitochondrion | - | Cyp11b1 | -
Steryl-sulfatase | H2O + 3Beta-Hydroxyandrost-5-En-17-One 3-Sulfate => H+ + 3Beta-Hydroxyandrost-5-En-17-One + Sulfate | endoplasmic reticulum | 3.1.6.2 | Sts | -
3 beta-hydroxysteroid dehydrogenase/delta 5-->4-isomerase type I | NAD+ + 3Beta-Hydroxyandrost-5-En-17-One => H+ + NADH + Androst-4-Ene-3,17-Dione | endoplasmic reticulum | 5.3.3.1 | Hsd3b2 | -
17-beta-hydroxysteroid dehydrogenase | H+ + NADH + Androst-4-Ene-3,17-Dione => NAD+ + Testosterone | endoplasmic reticulum | 1.1.1.51 | Hsd17b2 | -
Aromatase | NADPH + 2 Oxygen + Testosterone => NADP+ + 2 H2O + Estradiol + Formate | endoplasmic reticulum | - | Cyp19a1 | -
Cytochrome P450 1B1 | H+ + NADPH + Oxygen + Estradiol => NADP+ + H2O + 4-Hydroxyestradiol | endoplasmic reticulum | - | Cyp1b1 or Cyp3a25 or Cyp3a13 or Cyp3a16 or Cyp3a44 or Cyp3a11 or Cyp3a59 or Cyp3a57 or Cyp3a41b | -
UDP-glucuronosyltransferase 1-10 precursor, microsomal | Estradiol + Uridine-5'-Diphosphate-Glucuronate => 17Beta-Estradiol 3-Glucosiduronic Acid + Uridine Diphosphate | endoplasmic reticulum | 2.4.1.17 | Ugt1a9 or Ugt1a10 | -
UDP-Glucuronosyltransferase 1-10 Precursor, Microsomal | Bilirubin + Uridine-5'-Diphosphate-Glucuronate <=> Mono(Glucosyluronic Acid)Bilirubin + Uridine Diphosphate | endoplasmic reticulum | - | Ugt1a9 or Ugt1a10 | -
ESTRr | H+ + NADPH + Oxygen + Estradiol => NADP+ + H2O + Estriol | endoplasmic reticulum | - | - | -
UDP-glucuronosyltransferase 1-10 precursor, microsomal | Estriol + Uridine-5'-Diphosphate-Glucuronate => 16-Glucuronide-Estriol + Uridine Diphosphate | endoplasmic reticulum | 2.4.1.17 | Ugt2b38 or Ugt2b34 or Ugt2b37 or Ugt2b5 or Ugt2b36 or Ugt2b35 or Ugt2b1 or Ugt1a9 or Ugt1a10 | -
Cytochrome p450 P450 3A43 | H+ + NADPH + Oxygen + Testosterone => NADP+ + H2O + W Hydroxy Testosterone | endoplasmic reticulum | 1.14.14.1 | Cyp19a1 | -
Cytochrome p450 P450 3A7 | H+ + NADPH + Oxygen + Testosterone => 6-Beta-Hydroxy Testosterone + NADP+ + H2O | endoplasmic reticulum | - | Cyp3a13 | -
3-oxo-5-alpha-steroid 4-dehydrogenase | H+ + NADPH + Testosterone => 17Beta-Hydroxy-5Alpha-Androstan-3-One + NADP+ | endoplasmic reticulum | 1.3.1.3 | Srd5a2 or Srd5a1 | -
UDP-glucuronosyltransferase 1-10 precursor, microsomal | 17Beta-Hydroxy-5Alpha-Androstan-3-One + Uridine-5'-Diphosphate-Glucuronate => 5Alpha-Dihydrotestosterone Glucuronide + Uridine Diphosphate | endoplasmic reticulum | - | Ugt2b5 or Ugt2b37 or Ugt2b38 | -
UDP-glucuronosyltransferase 1-10 precursor, microsomal | Testosterone + Uridine-5'-Diphosphate-Glucuronate => Uridine Diphosphate + Testosterone 3-Glucosiduronic Acid | endoplasmic reticulum | 2.4.1.17 | Ugt1a9 or Ugt1a10 or Ugt2b5 or Ugt2b37 or Ugt2b38 | -
Aromatase | NADPH + 2 Oxygen + Androst-4-Ene-3,17-Dione => NADP+ + 2 H2O + Estrone + Formate | endoplasmic reticulum | - | Cyp19a1 | -
Testicular 17-beta-hydroxysteroid dehydrogenase | H+ + NADPH + Estrone => NADP+ + Estradiol | endoplasmic reticulum | 1.1.1.51, 1.1.1.62 | Hsd17b7 | -
17-beta-hydroxysteroid dehydrogenase | H+ + NADH + Estrone => NAD+ + Estradiol | endoplasmic reticulum | 1.1.1.51, 1.1.1.62 | Hsd17b2 | -
UDP-glucuronosyltransferase 1-10 precursor, microsomal | Estrone + Uridine-5'-Diphosphate-Glucuronate => Estrone 3-Glucosiduronic Acid + Uridine Diphosphate | endoplasmic reticulum | 2.4.1.17 | Ugt1a9 or Ugt1a10 | -
17Beta-Estradiol 17-Dehydrogenase | H+ [cytosol] + NADPH [endoplasmic reticulum] + Estrone [endoplasmic reticulum] => NADP+ [endoplasmic reticulum] + Estradiol [endoplasmic reticulum] | several | - | Hsd17b6 or Hsd17b2 or Hsd17b1 or Hsd17b8 or Hsd17b7 or Hsd17b12 or Hsd17b11 | -
3-oxo-5-alpha-steroid 4-dehydrogenase | H+ + NADPH + Androst-4-Ene-3,17-Dione => NADP+ + 5Alpha-Androstane-3,17-Dione | endoplasmic reticulum | 1.3.1.22 | Srd5a1 or Srd5a2 | -
3 alpha-hydroxysteroid dehydrogenase (type 3) | H+ + NADH + 5Alpha-Androstane-3,17-Dione <=> Androsterone + NAD+ | endoplasmic reticulum | 1.1.1.50 | Akr1c6 | -
17-beta-hydroxysteroid dehydrogenase (type 7) | Androsterone + H+ + NADPH + 1.5 Oxygen => NADP+ + 2 H2O + 16Alpha-Hydroxydehydroepiandrosterone | endoplasmic reticulum | - | Hsd17b7 | -
3 beta-hydroxysteroid dehydrogenase type 1 | H+ + NADH + 16Alpha-Hydroxydehydroepiandrosterone => NAD+ + H2O + 5Alpha-Androstane-3,17-Dione | endoplasmic reticulum | - | Hsd3b2 | -
3 alpha-hydroxysteroid dehydrogenase (type 3) | H+ + NADPH + 5Alpha-Androstane-3,17-Dione <=> Androsterone + NADP+ | endoplasmic reticulum | 1.1.1.50 | Akr1c6 | -
UDP-glucuronosyltransferase 1-10 precursor, microsomal | Androsterone + Uridine-5'-Diphosphate-Glucuronate => Androsterone 3-Glucosiduronic Acid + Uridine Diphosphate | endoplasmic reticulum | 2.4.1.17 | Ugt2b35 or Ugt2b36 or Ugt1a9 or Ugt1a10 or Ugt2b5 or Ugt2b37 or Ugt2b38 or Ugt2b1 | -
3 beta-hydroxysteroid dehydrogenase type 1 | H+ + NADPH + 16Alpha-Hydroxydehydroepiandrosterone => NADP+ + H2O + 5Alpha-Androstane-3,17-Dione | endoplasmic reticulum | - | Hsd3b2 | -
Testicular 17-beta-hydroxysteroid dehydrogenase | H+ + NADPH + Androst-4-Ene-3,17-Dione => NADP+ + Testosterone | endoplasmic reticulum | 1.1.1.64 | Hsd17b3 | -
Steryl-sulfatase | H2O + Cholesterol Sulfate <=> H+ + Cholesterol + Sulfate | endoplasmic reticulum | 3.1.6.2 | Sts | -
Steryl-sulfatase | H2O + Pregnenolone Sulfate <=> H+ + Pregnenolone + Sulfate | endoplasmic reticulum | 3.1.6.2 | Sts | -
3 beta-hydroxysteroid dehydrogenase/delta 5-->4-isomerase type I | NAD+ + Pregnenolone => H+ + NADH + Progesterone | endoplasmic reticulum | 5.3.3.1 | Hsd3b2 | -
Cytochrome P450 17A1 | H+ + NADPH + Oxygen + Progesterone => NADP+ + H2O + 17Alpha-Hydroxyprogesterone | endoplasmic reticulum | 1.14.99.9 | Cyp17a1 | -
Cytochrome P450 17A1 | H+ + NADPH + 0.5 Oxygen + 17Alpha-Hydroxyprogesterone => Acetaldehyde + NADP+ + H2O + Androst-4-Ene-3,17-Dione | endoplasmic reticulum | 1.14.99.9 | Cyp17a1 | -
Steroid 21-hydroxylase | H+ + NADPH + Oxygen + 17Alpha-Hydroxyprogesterone => 11-Deoxycortisol + NADP+ + H2O | endoplasmic reticulum | 1.14.13 | Cyp21a1 | -
Steroid 21-hydroxylase | H+ + NADPH + Oxygen + Progesterone => 11-Deoxycorticosterone + NADP+ + H2O | endoplasmic reticulum | 1.14.13 | Cyp21a1 | -
Cytochrome P450 17A1 | H+ + NADPH + Oxygen + Pregnenolone => NADP+ + H2O + 17Alpha-Hydroxypregnenolone | endoplasmic reticulum | 1.14.99.9 | Cyp17a1 | -
3 beta-hydroxysteroid dehydrogenase/delta 5-->4-isomerase type I | NAD+ + 17Alpha-Hydroxypregnenolone => H+ + NADH + 17Alpha-Hydroxyprogesterone | endoplasmic reticulum | 5.3.3.1 | Hsd3b2 | -
Cytochrome P450 17A1 | H+ + NADPH + 0.5 Oxygen + 17Alpha-Hydroxypregnenolone => Acetaldehyde + NADP+ + H2O + 3Beta-Hydroxyandrost-5-En-17-One | endoplasmic reticulum | 1.14.99.9 | Cyp17a1 | -
Steryl-sulfatase | H2O + Estrone 3-Sulfate => H+ + Estrone + Sulfate | endoplasmic reticulum | 3.1.6.2 | Sts | -
Testosterone sulfotransferase | 3'-Phosphoadenylyl Sulfate + Testosterone => H+ + Adenosine 3,5-Bismonophosphate + Testosterone Sulfate | cytosol | - | Sult2a1 or Sult2a6 or Sult2a5 or Sult2a3 or Sult2a4 or Sult1a1 | -
UDP-glucuronosyltransferase 1-10 precursor, microsomal | Bilirubin + 2 Uridine-5'-Diphosphate-Glucuronate => Bis(Beta-Glucosyluronate)Bilirubin + 2 Uridine Diphosphate | endoplasmic reticulum | 2.4.1.95 | Ugt1a9 or Ugt1a10 or Ugt1a6a or Ugt1a7c or Ugt1a6b or Ugt1a5 or Ugt1a2 or Ugt1a1 | -
UDP-glucuronosyltransferase 1-10 precursor, microsomal | Uridine-5'-Diphosphate-Glucuronate + 3Alpha-Hydroxy-5Beta-Androstan-17-One => 3Alpha-Hydroxy-5Beta-Androstan-17-One 3-Glucosiduronic Acid + Uridine Diphosphate | endoplasmic reticulum | 2.4.1.17 | Ugt1a9 or Ugt1a10 | -
Steryl-Sulfatase | H2O + 17Alpha-Hydroxypregnenolone Sulfate <=> H+ + Sulfate + 17Alpha-Hydroxypregnenolone | cytosol | - | Sts | -
3 beta-hydroxysteroid dehydrogenase/delta 5-->4-isomerase type I | NAD+ + 17Alpha-Hydroxypregnenolone => H+ + NADH + 17Alpha-Hydroxyprogesterone | cytosol | 5.3.3.1 | Hsd3b6 or Hsd3b1 or Hsd3b5 or Hsd3b3 or Hsd3b2 or Hsd3b4 or Hsd3b8 | -
RE1096 | Oxygen + NADPH + 17Alpha-Hydroxyprogesterone => H2O + NADP+ + Acetate + Androst-4-Ene-3,17-Dione | cytosol | - | - | -
17Beta-Estradiol 17-Dehydrogenase | NADP+ + Testosterone <=> H+ + NADPH + Androst-4-Ene-3,17-Dione | cytosol | 1.1.1.64 | Rdh8 | -
Hydroxylation of Androst-4-Ene-3, 17-Dione | Oxygen + H+ + NADPH + Androst-4-Ene-3,17-Dione => H2O + NADP+ + 19-Hydroxyandrost-4-Ene-3,17-Dione | cytosol | - | Cyp2d22 | -
Steroid 21-Monooxygenase | Oxygen + H+ + NADPH + 17Alpha-Hydroxyprogesterone => 11-Deoxycortisol + H2O + NADP+ | cytosol | - | Cyp21a1 | -
Steroid, Reduced-Adrenal-Ferredoxin:Oxygen Oxidoreductase (11-Hydroxylating) | Oxygen + H+ + NADPH + 17Alpha-Hydroxyprogesterone => H2O + NADP+ + 4-Pregnene-11Beta,17Alpha-Diol-3,20-Dione | cytosol | - | Cyp11b2 or Cyp11b1 | -
Steroid, Hydrogen-Donor:Oxygen Oxidoreductase (17-Alpha-Hydroxylating) | H2O + NADP+ + 4-Pregnene-11Beta,17Alpha-Diol-3,20-Dione => Oxygen + H+ + NADPH + 11Beta-Hydroxyprogesterone | cytosol | - | Cyp17a1 | -
11Beta-Hydroxyprogesterone, Hydrogen-Donor:Oxygen Oxidoreductase (21-Hydroxylating) | Oxygen + H+ + NADPH + 11Beta-Hydroxyprogesterone => H2O + NADP+ + Corticosterone | cytosol | - | Cyp21a1 | -
RE1134 | Oxygen + NADPH + 17Alpha-Hydroxypregnenolone => H2O + NADP+ + Acetate + 3Beta-Hydroxyandrost-5-En-17-One | cytosol | - | - | -
Dehydroepiandrosterone sulfotransferase | 3'-Phosphoadenylyl Sulfate + 3Beta-Hydroxyandrost-5-En-17-One => H+ + Adenosine 3,5-Bismonophosphate + 3Beta-Hydroxyandrost-5-En-17-One 3-Sulfate | cytosol | 2.8.2.15, 2.8.2.2 | Sult1e1 or Sult2a1 or Sult2a6 or Sult2a5 or Sult2a3 or Sult2a4 or Sult1a1 | -
Steryl-sulfatase | H2O + 3Beta-Hydroxyandrost-5-En-17-One 3-Sulfate => H+ + 3Beta-Hydroxyandrost-5-En-17-One + Sulfate | cytosol | 3.1.6.2 | Sts | -
Steryl-sulfatase | H2O + Cholesterol Sulfate <=> H+ + Cholesterol + Sulfate | cytosol | 3.1.6.2 | Sts | -
Steroid sulfotransferase | 3'-Phosphoadenylyl Sulfate + Cholesterol => H+ + Adenosine 3,5-Bismonophosphate + Cholesterol Sulfate | cytosol | 2.8.2.2 | Sult2b1 or Sult1a1 | -
Steryl-sulfatase | H2O + Pregnenolone Sulfate <=> H+ + Sulfate + Pregnenolone | cytosol | 3.1.6.2 | Sts | -
3 beta-hydroxysteroid dehydrogenase/delta 5-->4-isomerase type I | NAD+ + Pregnenolone => H+ + NADH + Progesterone | cytosol | 5.3.3.1 | Hsd3b6 or Hsd3b1 or Hsd3b5 or Hsd3b3 or Hsd3b2 or Hsd3b4 or Hsd3b8 | -
Aldo-keto reductase family 1, member C1 (chlordecone reductase; 3-alpha hydroxysteroid dehydrogenase, type I; dihydrodiol dehydrogenase 4) | H+ + NADPH + Progesterone => NADP+ + (20S)-20-Hydroxypregn-4-En-3-One | cytosol | 1.1.1.149 | Akr1c21 | -
Steroid 17Alpha-Monooxygenase | Oxygen + H+ + NADPH + Progesterone => H2O + NADP+ + 17Alpha-Hydroxyprogesterone | cytosol | - | Cyp17a1 | -
Progesterone, Reduced Ferredoxin:Oxygen Oxidoreductase (11-Hydroxylating) | Oxygen + H+ + NADPH + Progesterone => H2O + NADP+ + 11Beta-Hydroxyprogesterone | cytosol | - | Cyp11b2 or Cyp11b1 | -
Transferred to 1.3.1.30 And 1.3.1.22 | NADP+ + 5Alpha-Pregnane-3,20-Dione <=> H+ + NADPH + Progesterone | cytosol | - | - | -
Steroid 21-Monooxygenase | Oxygen + H+ + NADPH + Progesterone => 11-Deoxycorticosterone + H2O + NADP+ | cytosol | - | Cyp21a1 | -
Steroid sulfotransferase | 3'-Phosphoadenylyl Sulfate + Pregnenolone => H+ + Adenosine 3,5-Bismonophosphate + Pregnenolone Sulfate | cytosol | 2.8.2.2 | Sult2a1 or Sult2a6 or Sult2a5 or Sult2a3 or Sult2a4 or Sult2b1 or Sult1a1 | -
Formation of 21-Hydroxypregnenolone | Oxygen + H+ + NADPH + Pregnenolone => H2O + NADP+ + 21-Hydroxypregnenolone | cytosol | - | Cyp21a1 | -
Pregnenolone, Hydrogen-Donor:Oxygen Oxidoreductase (21-Hydroxylating) | Oxygen + H+ + NADPH + Pregnenolone => H2O + NADP+ + 21-Hydroxypregnenolone | cytosol | - | Cyp21a1 | -
3Beta-Hydroxy-Delta5-Steroid Dehydrogenase | NAD+ + 21-Hydroxypregnenolone => 11-Deoxycorticosterone + H+ + NADH | cytosol | - | Hsd3b6 or Hsd3b1 or Hsd3b5 or Hsd3b3 or Hsd3b2 or Hsd3b4 or Hsd3b8 | -
3Beta-Hydroxy-Delta5-Steroid Dehydrogenase | NAD+ + Pregnenolone => H+ + NADH + Pregn-5-Ene-3,20-Dione | cytosol | - | Hsd3b6 or Hsd3b1 or Hsd3b5 or Hsd3b3 or Hsd3b2 or Hsd3b4 or Hsd3b8 | -
Steroid Delta-Isomerase | Pregn-5-Ene-3,20-Dione => Progesterone | cytosol | - | Hsd3b6 or Hsd3b1 or Hsd3b5 or Hsd3b3 or Hsd3b2 or Hsd3b4 or Hsd3b8 | -
17Alpha-Hydroxypregnenolone, Hydrogen-Donor:Oxygen Oxidoreductase (21-Hydroxylating) | Oxygen + H+ + NADPH + 17Alpha-Hydroxypregnenolone => H2O + NADP+ + 17Alpha,21-Dihydroxypregnenolone | cytosol | - | Cyp21a1 | -
3Beta-Hydroxy-Delta5-Steroid Dehydrogenase | NAD+ + 17Alpha,21-Dihydroxypregnenolone => 11-Deoxycortisol + H+ + NADH | cytosol | - | Hsd3b6 or Hsd3b1 or Hsd3b5 or Hsd3b3 or Hsd3b2 or Hsd3b4 or Hsd3b8 | -
ESTR2r | H+ + NADH + 16Alpha-Hydroxyestrone => NAD+ + Estriol | endoplasmic reticulum | - | - | -
HMR 1927 | H+ + NADPH + Oxygen + Cholesterol => H2O + NADP+ + Cholest-5-En-3Beta,22R-Diol | mitochondrion | - | Coq6 or Cyp2e1 or Cyp4v3 | -
22Beta-Hydroxycholesterol:Oxygen Oxidoreductase (Side-Chain-Cleaving) | H+ + NADPH + Oxygen + Cholest-5-En-3Beta,22R-Diol => H2O + NADP+ + Cholest-5-En-3Beta,20R,22R-Triol | mitochondrion | - | Cyp11a1 | -
20Alpha, 22Beta-Dihydroxycholesterol, Ferredoxin:Oxygen Oxidoreductase (Side-Chain-Cleaving) | H+ + NADPH + Oxygen + Cholest-5-En-3Beta,20R,22R-Triol => 2 H2O + NADP+ + 4-Methylpentanal + Pregnenolone | mitochondrion | - | Cyp11a1 | -
21-Deoxycortisol, Hydrogen-Donor:Oxygen Oxidoreductase (21-Hydroxylating) | H2O + NADP+ + Cortisol => Oxygen + H+ + NADPH + 4-Pregnene-11Beta,17Alpha-Diol-3,20-Dione | cytosol | - | Cyp21a1 | -
11Beta-Hydroxysteroid Dehydrogenase | NADP+ + Cortisol => H+ + NADPH + Cortisone | cytosol | - | Hsd11b1 | -
3Alpha, 7Alpha, 12Alpha-Trihydroxy-5Beta-Cholest-24-Enoyl Coenzyme A Hydratase | H2O + 3Alpha,7Alpha,12Alpha-Trihydroxy-5Beta-Cholest-24-Enoyl Coenzyme A => (24R,25R)-3Alpha,7Alpha,12Alpha,24-Tetrahydroxy-5Beta-Cholestan-26-Oyl Coenzyme A | mitochondrion | - | Hsd17b4 | -
3-Hydroxyacyl Coenzyme A Dehydrogenase | NAD+ + (24R,25R)-3Alpha,7Alpha,12Alpha,24-Tetrahydroxy-5Beta-Cholestan-26-Oyl Coenzyme A <=> H+ + NADH + 3A,7A,12A-Trihydroxy-5B-24-Oxocholestanoyl Coenzyme A | mitochondrion | - | Hsd17b10 or Hadha or Hadh | -
Estrogen sulfotransferase | 3'-Phosphoadenylyl Sulfate + Estrone => H+ + Adenosine 3,5-Bismonophosphate + Estrone 3-Sulfate | cytosol | 2.8.2.4 | Sult1e1 or Sult1a1 | -
Steryl-sulfatase | H2O + Estrone 3-Sulfate => H+ + Estrone + Sulfate | cytosol | 3.1.6.2 | Sts | -
Testicular 17-beta-hydroxysteroid dehydrogenase | H+ + NADPH + Estrone <=> NADP+ + Estradiol | cytosol | 1.1.1.51, 1.1.1.62 | Hsd17b1 or Hsd17b8 | -

Genes: Sult2a1, Sult2a6, Sult2a5, Sult2a3, Sult2a4, Sult1a1, Akr1c21, Sult2b1, Sult1e1, Hsd11b1, Hsd11b2, Hsd17b1, Hsd17b8, Hsd17b2, Hsd17b7, Akr1c6, Hsd3b6, Hsd3b1, Hsd3b5, Hsd3b3, Hsd3b2, Hsd3b4, Hsd3b8, Cyp11a1, Cyp11b2, Cyp11b1, Cyp17a1, Cyp19a1, Cyp1b1, Cyp3a25, Cyp3a13, Cyp3a16, Cyp3a44, Cyp3a11, Cyp3a59, Cyp3a57, Cyp3a41b, Cyp21a1, Srd5a1, Srd5a2, Sts, Ugt1a9, Ugt1a10, Ugt1a6a, Ugt1a7c, Ugt1a6b, Ugt1a5, Ugt1a2, Ugt1a1, Ugt2b35, Ugt2b36, Ugt2b5, Ugt2b37, Ugt2b38, Ugt2b1, Ugt2b34, Rdh8, Hsd17b3, Cyp2d22, Hsd17b10, Hadha, Hadh, Coq6, Cyp2e1, Cyp4v3, Hsd17b6, Hsd17b12, Hsd17b11, Hsd17b4

Subsystem: Steroid metabolism